One subsystem of BiGGr 562_50524, a genome-scale metabolic model of Escherichia coli (genome 562.50524): 10 reactions and 27 genes.
The model file names no subsystems; reactions are grouped by the subsystem or pathway that their identifiers have in BiGG, VMH, KEGG or MetaCyc, so a group may be only a fragment of its pathway.

reaction | equation | compartment | EC | gene rule | PMID
acetate kinase | acetate + ATP(4-) <-> acetyl phosphate(2-) + ADP(3-) | cytosol | 2.7.2.1, 2.7.2.15 | DKLNOOIN_04749 or DKLNOOIN_00467 or DKLNOOIN_03857 | -
phosphotransacetylase | acetyl-CoA(4-) + phosphate <-> acetyl phosphate(2-) + coenzyme A(4-) | cytosol | 2.3.1.8 | DKLNOOIN_04748 or DKLNOOIN_04608 | -
acetaldehyde dehydrogenase (acetylating) | acetaldehyde + coenzyme A(4-) + NAD(1-) <-> acetyl-CoA(4-) + hydron + NADH(2-) | cytosol | 1.2.1.10 | DKLNOOIN_02033 or DKLNOOIN_01019 | -
Pyruvate synthase | 2 Flavodoxin semi oxidized + coenzyme A(4-) + pyruvate <-> 2 Flavodoxin reduced + acetyl-CoA(4-) + CO2 + hydron | cytosol | - | (DKLNOOIN_00842 and DKLNOOIN_01725) or (DKLNOOIN_00842 and DKLNOOIN_04200) | -
alcohol dehydrogenase (ethanol) | ethanol + NAD(1-) <-> acetaldehyde + hydron + NADH(2-) | cytosol | 1.1.1.1, 1.1.1.71 | DKLNOOIN_01019 or DKLNOOIN_00778 | -
oxaloacetate decarboxylase | hydron + oxaloacetate(2-) -> CO2 + pyruvate | cytosol | 1.1.1.38, 1.1.1.40, 4.1.1.3 | DKLNOOIN_00466 | -
pyruvate formate lyase | coenzyme A(4-) + pyruvate -> acetyl-CoA(4-) + formate | cytosol | 2.3.1.54 | (DKLNOOIN_01469 and DKLNOOIN_01468) or (DKLNOOIN_01469 and DKLNOOIN_03858) or (DKLNOOIN_02961 and DKLNOOIN_02960) or ((DKLNOOIN_01469 and DKLNOOIN_01468) and DKLNOOIN_04497) | -
Formate-hydrogen lyase | formate + hydron -> CO2 + dihydrogen | cytosol | - | DKLNOOIN_02800 and (DKLNOOIN_04392 and DKLNOOIN_04391 and DKLNOOIN_04390 and DKLNOOIN_04394 and DKLNOOIN_04393 and DKLNOOIN_04395) | - Closed in the default model.
D-lactate dehydrogenase | (R)-lactate + NAD(1-) <-> hydron + NADH(2-) + pyruvate | cytosol | 1.1.1.28 | DKLNOOIN_00839 | -
acetyl-CoA synthetase | acetate + ATP(4-) + coenzyme A(4-) -> acetyl-CoA(4-) + adenosine 5'-monophosphate(2-) + diphosphate(3-) | cytosol | 6.2.1.1 | DKLNOOIN_02816 | -

Genes: DKLNOOIN_02033, DKLNOOIN_01019, DKLNOOIN_02816, DKLNOOIN_01469, DKLNOOIN_01468, DKLNOOIN_03858, DKLNOOIN_02961, DKLNOOIN_02960, DKLNOOIN_04497, DKLNOOIN_04748, DKLNOOIN_04608, DKLNOOIN_04749, DKLNOOIN_00467, DKLNOOIN_03857, DKLNOOIN_00778, DKLNOOIN_00466, DKLNOOIN_02800, DKLNOOIN_04392, DKLNOOIN_04391, DKLNOOIN_04390, DKLNOOIN_04394, DKLNOOIN_04393, DKLNOOIN_04395, DKLNOOIN_00839, DKLNOOIN_00842, DKLNOOIN_01725, DKLNOOIN_04200

Subsystem: Pyruvate Metabolism